One subsystem of AGORA2 Salmonella enterica subsp enterica serovar Newport str CVM 19470, a genome-scale metabolic model of Salmonella enterica subsp enterica serovar Newport str CVM 19470, version 2.01: 3 reactions and 3 genes.

1. Octopamine hydro-lyase (deaminating)
   p-Hydroxyphenylethanolamine <=> (4-hydroxyphenyl)acetaldehyde + Ammonium  (cytosol)
   Genes: SEEN470_RS33805 or WP_001673781.1

2. NADH:trimethylamine-N-oxide oxidoreductase, irreversible
   Flavin adenine dinucleotide oxidized + Water + trimethylamine => Flavin adenine dinucleotide reduced + proton + Trimethylamine N-oxide  (cytosol)
   Genes: SEEN470_RS40420

3. NADH:trimethylamine-N-oxide oxidorductase, irreversible
   2 proton + Nicotinamide adenine dinucleotide - reduced + Trimethylamine N-oxide => Water + Nicotinamide adenine dinucleotide + trimethylamine  (cytosol)
   Genes: SEEN470_RS40420

Genes: SEEN470_RS40420, SEEN470_RS33805, WP_001673781.1

Subsystem: Primary amine metabolism